One subsystem of 2702.107 (emmamglass/Gardnerella_Pangenome), a genome-scale metabolic model of Gardnerella vaginalis: 7 reactions and 9 genes.
The model file names no subsystems; reactions are grouped by the subsystem or pathway that their identifiers have in BiGG, VMH, KEGG or MetaCyc, so a group may be only a fragment of its pathway.
Identifiers like goq:ACH46_11765 are KEGG genes, often of other species, which seem to stand in for this genome's matching genes.

- Glycerol-3-phosphate + H2O => Glycerol + Phosphate in the cytosol. Sn-Glycerol-3-Phosphate Phosphohydrolase (EC 3.1.3.21), encoded by goq:ACH46_11765 or gvh:HMPREF9231_0959.
- Phosphatidylglycerol + Diglucosyl-diacylglycerol <=> Glycerophosphoglycoglycerolipid + 1,2-Diacyl-sn-glycerol in the cytosol. Phosphatidylglycerol:Membrane-Derived-Oligosaccharide-D-Glucose Glycerophosphotransferase (EC 2.7.8.20), encoded by ctet:BN906_02139.
- 1,2-Diacyl-sn-glycerol + ATP <=> 1,2-diacyl-sn-glycerol 3-phosphate + ADP + H+ in the cytosol. ATP:1,2-diacylglycerol 3-phosphotransferase (EC 2.7.1.107), encoded by apr:Apre_0330 or bdn:BBDE_0462.
- CoA + 2 H+ + 1,2-diacyl-sn-glycerol 3-phosphate <=> 1-Acyl-sn-glycerol 3-phosphate + Acyl-CoA in the cytosol. Acyl-Coa:1-Acyl-Sn-Glycerol-3-Phosphate 2-O-Acyltransferase (EC 2.3.1.51), encoded by aey:CDG81_06980 or gvg:HMPREF0421_20601.
- UDP-glucose + 1,2-Diacyl-sn-glycerol <=> Glcbeta1->3acyl2Gro + UDP in the cytosol. UDPglucose:1,2-diacylglycerol 3-D-glucosyltransferase (EC 2.4.1.157, 2.4.1.336), encoded by gvg:HMPREF0421_20434.
- H2O + 1,2-Diacyl-sn-glycerol <=> Glyceride + Carboxylic acid + H+ in the cytosol. Diacylglycerol Acylhydrolase (EC 3.1.1.3, 3.1.1.79), encoded by pbw:D172_005850.
- Triglyceride + H2O <=> 1,2-Diacyl-sn-glycerol + Fatty acid + H+ in the cytosol. Triacylglycerol acylhydrolase (EC 3.1.1.3), encoded by pbw:D172_005850.

Genes: goq:ACH46_11765, gvh:HMPREF9231_0959, apr:Apre_0330, bdn:BBDE_0462, ctet:BN906_02139, gvg:HMPREF0421_20434, pbw:D172_005850, aey:CDG81_06980, gvg:HMPREF0421_20601

Subsystem: Glycerolipid metabolism